1263018.0 (lanl/friendlyNets): Cysteine and methionine metabolism
Organism: Firmicutes bacterium CAG:321
5 reactions and 1 gene.
The model file names no subsystems; reactions are grouped by the subsystem or pathway that their identifiers have in BiGG, VMH, KEGG or MetaCyc, so a group may be only a fragment of its pathway.

- H2S + O-Acetyl-L-serine → Acetate + L-Cysteine in the cytosol. O3-acetyl-L-serine:hydrogen-sulfide 2-amino-2-carboxyethyltransferase (EC 2.5.1.47, 2.5.1.65), encoded by CDE39037.1.
- 2-Oxoglutarate + L-Cysteine → D-Glutamate + Mercaptopyruvate in the cytosol. L-cysteine:2-oxoglutarate aminotransferase (EC 2.6.1.1), no gene assigned.
- Mercaptopyruvate + Sulfite → Pyruvate + H2S2O3 in the cytosol. 3-Mercaptopyruvate:cyanide sulfurtransferase (EC 2.8.1.2), no gene assigned.
- L-Methionine + Tetrahydrofolate → Homocysteine + 5-Methyltetrahydrofolate in the cytosol. 5-Methyltetrahydrofolate:L-homocysteine S-methyltransferase (EC 2.1.1.13), no gene assigned.
- Homocysteine + Adenosine → H2O + S-Adenosyl-homocysteine in the cytosol. S-Adenosyl-L-homocysteine hydrolase (EC 3.3.1.1), no gene assigned.